Cardiolipin Biosynthesis CL(14:1(11Z)/16:0/20:0/22:1(9Z)) (PW010048)

Organism: Saccharomyces cerevisiae S288C
Source: YMDB

Reactions of these enzymes among the pathway's metabolites:
1. PA(14:1(11Z)/16:0) + Hydrogen Ion + Cytidine triphosphate => Pyrophosphate + CDP-DG(14:1(11Z)/16:0); enzyme: Phosphatidate cytidylyltransferase (CDS1), Phosphatidate cytidylyltransferase, mitochondrial (TAM41)
2. CDP-DG(14:1(11Z)/16:0) + Glycerol 3-phosphate => PGP(14:1(11Z)/16:0) + Hydrogen Ion + Cytidine monophosphate; enzyme: CDP-diacylglycerol--glycerol-3-phosphate 3-phosphatidyltransferase (PGS1)
3. PGP(14:1(11Z)/16:0) + Water => Phosphate + PG(14:1(11Z)/16:0); enzyme: Phosphatidylglycerophosphatase GEP4, mitochondrial (GEP4)
4. PG(14:1(11Z)/16:0) + CDP-DG(20:0/22:1(9Z)) => Cytidine monophosphate + Hydrogen Ion + CL(14:1(11Z)/16:0/20:0/22:1(9Z)); enzyme: Cardiolipin synthase (CRD1)
5. CL(14:1(11Z)/16:0/20:0/22:1(9Z)) => 1-MLCL(0:0/16:0/16:0/16:0); enzyme: Cld1p (N1P9W4)
6. 2-MLCL(16:0/16:0/16:0/0:0) => CL(14:1(11Z)/16:0/20:0/22:1(9Z)); enzyme: Taz1p (N1NWI7)

Proteins:
Probable 1-acyl-sn-glycerol-3-phosphate acyltransferase (SLC1, YDL052C, P33333); Glycerol-3-phosphate O-acyltransferase 1 (GPT1, YBL011W, P32784); Glycerol-3-phosphate O-acyltransferase 2 (GPT2, YKR067W, P36148); Lysophospholipid acyltransferase (ALE1, YOR175C, Q08548); CDP-diacylglycerol--glycerol-3-phosphate 3-phosphatidyltransferase (PGS1, YCL004W, P25578); Phosphatidate cytidylyltransferase (CDS1, YBR029C, P38221); Cardiolipin synthase (CRD1, YDL142C, Q07560); Lipase 5 (TGL5, YOR081C, Q12043); Lipase 4 (TGL4, YKR089C, P36165); Phosphatidylglycerophosphatase GEP4, mitochondrial (GEP4, YHR100C, P38812); Taz1p (N1NWI7); Cld1p (N1P9W4); Mitochondrial distribution and morphology protein 35 (MDM35, YKL053C-A, O60200); Mitochondrial distribution and morphology protein 10 (MDM10, YAL010C, P18409); Maintenance of mitochondrial morphology protein 1 (MMM1, YLL006W, P41800); Mitochondrial distribution and morphology protein 34 (MDM34, YGL219C, P53083); Phosphatidate cytidylyltransferase, mitochondrial (TAM41, YGR046W, P53230); Protein UPS1, mitochondrial (UPS1, YLR193C, Q05776); Lysophosphatidic acid:oleoyl-CoA acyltransferase 1 (LOA1, YPR139C, Q06508); Mitochondrial distribution and morphology protein 12 (MDM12, YOL009C, Q92328)

Metabolites:
Coenzyme A; Glycerol 3-phosphate; Pyrophosphate; LPA(16:0/0:0); Cytidine triphosphate; Palmityl-CoA; Dihydroxyacetone phosphate; Cytidine monophosphate; NADPH; NADP; hexadec-2-enoyl-CoA; palmitoyl-CoA; hydron; water; phosphate; PA(16:0/16:1(9Z)); CL(14:1(11Z)/16:0/20:0/22:1(9Z)); 1-MLCL(0:0/16:0/16:0/16:0); 2-MLCL(16:0/16:0/16:0/0:0); CDP-DG(14:1(11Z)/16:0); CDP-DG(20:0/22:1(9Z)); PA(14:1(11Z)/16:0); PGP(14:1(11Z)/16:0); PG(14:1(11Z)/16:0); Glycerone phosphate